One carbon pool by folate in Lacticaseibacillus casei
Subsystem of Lactobacillus casei strain Lc1542 (Tjmoutinho/Lactobacillus), a genome-scale metabolic model of Lacticaseibacillus casei. It holds 11 reactions and 7 genes.
The model file names no subsystems; reactions are grouped by the subsystem or pathway that their identifiers have in BiGG, VMH, KEGG or MetaCyc, so a group may be only a fragment of its pathway.

reaction | equation | compartment | EC | gene rule | PMID
5-methyltetrahydrofolate:NADP+ oxidoreductase | NADP + 5-Methyltetrahydrofolate <=> NADPH + H+ + 5-10-Methylenetetrahydrofolate | cytosol | 1.5.1.20 | 1582__SBML_DOT0SBML_DOT__peg_._1535 | -
5,10-methylenetetrahydrofolate:NADP+ oxidoreductase | NADP + 5-10-Methylenetetrahydrofolate <=> NADPH + 5-10-Methenyltetrahydrofolate | cytosol | 1.5.1.5 | 1582__SBML_DOT0SBML_DOT__peg_._1200 and 1582__SBML_DOT0SBML_DOT__peg_._1200 | -
5,10-Methenyltetrahydrofolate 5-hydrolase(decyclizing) | H2O + 5-10-Methenyltetrahydrofolate <=> H+ + 10-Formyltetrahydrofolate | cytosol | 3.5.4.9 | 1582__SBML_DOT0SBML_DOT__peg_._1868 or (1582__SBML_DOT0SBML_DOT__peg_._1200 and 1582__SBML_DOT0SBML_DOT__peg_._1200) | -
Formate:tetrahydrofolate ligase (ADP-forming) | ATP + Formate + Tetrahydrofolate <=> ADP + Phosphate + 10-Formyltetrahydrofolate | cytosol | 6.3.4.3 | 1582__SBML_DOT0SBML_DOT__peg_._1868 | -
rxn03005 | 2 H+ + Tetrahydrofolate + N-Formyl-GAR <=> H2O + 5-10-Methenyltetrahydrofolate + GAR | cytosol | 2.1.2.2 | 1582__SBML_DOT0SBML_DOT__peg_._1091 | -
S-Aminomethyldihydrolipoylprotein:(6S)-tetrahydrofolate aminomethyltransferase (ammonia-forming) | H2O + 5-10-Methenyltetrahydrofolate <=> H+ + 5-Formyltetrahydrofolate | cytosol | 2.1.2.10 | 1582__SBML_DOT0SBML_DOT__peg_._1091 | -
5-Formyltetrahydrofolate:L-glutamate N-formiminotransferase | L-Glutamate + 5-Formyltetrahydrofolate <=> H+ + Tetrahydrofolate + N-Formyl-L-glutamate | cytosol | 2.1.2.5 | 1582__SBML_DOT0SBML_DOT__peg_._1214 | -
5,6,7,8-Tetrahydrofolate:NADP+ oxidoreductase | NADP + Tetrahydrofolate <=> NADPH + H+ + Dihydrofolate | cytosol | 1.5.1.3 | 1582__SBML_DOT0SBML_DOT__peg_._1787 | -
Dihydrofolate:NADP+ oxidoreductase | NADP + Dihydrofolate <=> NADPH + H+ + Folate | cytosol | 1.5.1.3 | 1582__SBML_DOT0SBML_DOT__peg_._1787 | -
5-Formyltetrahydrofolate cyclo-ligase (ADP-forming) | ATP + 5-Formyltetrahydrofolate => ADP + Phosphate + 5-10-Methenyltetrahydrofolate | cytosol | 6.3.3.2 | 1582__SBML_DOT0SBML_DOT__peg_._258 | -
5-methyltetrahydrofolate:NAD+ oxidoreductase | NAD + 5-Methyltetrahydrofolate <=> NADH + H+ + 5-10-Methylenetetrahydrofolate | cytosol | 1.5.1.20 | 1582__SBML_DOT0SBML_DOT__peg_._1535 | -

Genes: 1582__SBML_DOT0SBML_DOT__peg_._1535, 1582__SBML_DOT0SBML_DOT__peg_._1200, 1582__SBML_DOT0SBML_DOT__peg_._1214, 1582__SBML_DOT0SBML_DOT__peg_._1868, 1582__SBML_DOT0SBML_DOT__peg_._258, 1582__SBML_DOT0SBML_DOT__peg_._1091, 1582__SBML_DOT0SBML_DOT__peg_._1787